Model Exported from COBRA Toolbox (linnsandvik/Supplementary-data-Master-thesis): Macromolecular Synthesis (part 6 of 6)
Organism: Bacillus subtilis subsp. subtilis str. 168
1742 reactions and 1146 genes.

1273. Butyro-betaine ABC transport
   C11459 [extracellular] + C00001 [cytoplasm] + C00002 [cytoplasm] => C00009 [cytoplasm] + C00080 [cytoplasm] + C00008 [cytoplasm] + C11459 [cytoplasm]
   Genes: opuAA and opuAB and opuAC

1274. 2-(beta-D-Glucosyl)-sn-glycerol ABC transport
   C11546 [extracellular] + C00001 [cytoplasm] + C00002 [cytoplasm] => C00009 [cytoplasm] + C00080 [cytoplasm] + C00008 [cytoplasm] + C11546 [cytoplasm]
   Genes: (nupN and nupO and nupP and nupQ) or (msmE and msmF and msmG) or (frlP and frlM and frlN and frlO)

1275. Fe3+-ABC transport, EC 3.6.3.30, 7.2.2.e
   C14819 [extracellular] + C00001 [cytoplasm] + C00002 [cytoplasm] => C00009 [cytoplasm] + C00080 [cytoplasm] + C00008 [cytoplasm] + C14819 [cytoplasm]
   Genes: (pbtN and pbtO and pbtP and pbtQ) or (feuC and feuB and feuA)

1276. L-Methionine ABC transport, EC 3.6.3.22
   C00073 [extracellular] + C00001 [cytoplasm] + C00002 [cytoplasm] => C00009 [cytoplasm] + C00080 [cytoplasm] + C00008 [cytoplasm] + C00073 [cytoplasm]
   Genes: (metQ and metP and metN) or (yhcG and yhcH and yhcJ) or (ytrF and ytrE and ytrB)

1277. Biotin ABC transporter
   C00120 [extracellular] + C00001 [cytoplasm] + C00002 [cytoplasm] => C00009 [cytoplasm] + C00080 [cytoplasm] + C00008 [cytoplasm] + C00120 [cytoplasm]
   Genes: bioY or bioYB

1278. Cysteine uptake, EC 3.6.3.21
   C00097 [extracellular] + C00001 [cytoplasm] + C00002 [cytoplasm] => C00009 [cytoplasm] + C00080 [cytoplasm] + C00008 [cytoplasm] + C00097 [cytoplasm]
   Genes: yxeO and yxeN and yxeM

1279. rxn05304
   C00491 [extracellular] + C00001 [cytoplasm] + C00002 [cytoplasm] => C00009 [cytoplasm] + C00080 [cytoplasm] + C00008 [cytoplasm] + C00491 [cytoplasm]
   Genes: yxeO and yxeN and yxeM

1280. H2Ot5
   C00001 [cytoplasm] => C00001 [extracellular]

1281. beta-D-Glucoside glucohydrolase
   C00001 + C00185 => 2 C00221  (extracellular)
   Genes: bglH or bglC or gmuD

1282. arsenobetaine transport in via ABC system
   cpd11597 [extracellular] + C00001 [cytoplasm] + C00002 [cytoplasm] => C00009 [cytoplasm] + C00080 [cytoplasm] + C00008 [cytoplasm] + cpd11597 [cytoplasm]
   Genes: opuAA and opuAB and opuAC

1283. butanesulfonate transport via ABC system
   cpd11596 [extracellular] + C00001 [cytoplasm] + C00002 [cytoplasm] => C00009 [cytoplasm] + C00080 [cytoplasm] + C00008 [cytoplasm] + cpd11596 [cytoplasm]
   Genes: ssuB and ssuA and ssuC

1284. FMNH2-dependent monooxygenase (butanesulfonate), EC 1.14.14.5
   C00007 + C01847 + cpd11596 => C00001 + C00061 + C11481 + C01412  (cytoplasm)
   Genes: ssuD

1285. Cobalamin uptake in via ABC transport, EC 3.6.3.33
   C00541 [extracellular] + C00001 [cytoplasm] + C00002 [cytoplasm] => C00009 [cytoplasm] + C00080 [cytoplasm] + C00008 [cytoplasm] + C00541 [cytoplasm]
   Genes: yvrA and yvrB and yvrC

1286. cadmium transport out via ABC system, EC 3.6.3.3, 3.6.3.46, 3.A.3.-.-
   C00001 [cytoplasm] + C00002 [cytoplasm] + C01413 [cytoplasm] => C01413 [extracellular] + C00009 [cytoplasm] + C00080 [cytoplasm] + C00008 [cytoplasm]
   Genes: pfeT or cadA

1287. Copper export via ATPase, EC 3.6.3.-, 3.6.3.4, 3.A.3.-.-
   C00001 [cytoplasm] + C00002 [cytoplasm] + C00070 [cytoplasm] => C00070 [extracellular] + C00009 [cytoplasm] + C00080 [cytoplasm] + C00008 [cytoplasm]
   Genes: cutJ or copA

1288. Dipeptide transport via ABC system (ala-asp), EC 3.6.3.23, 3.A.1.5.-
   cpd11593 [extracellular] + C00001 [cytoplasm] + C00002 [cytoplasm] => C00009 [cytoplasm] + C00080 [cytoplasm] + C00008 [cytoplasm] + cpd11593 [cytoplasm]
   Genes: dppB and dppC and dppD and dppE

1289. Dipeptide transport via ABC system (gly-glu)
   cpd11592 [extracellular] + C00001 [cytoplasm] + C00002 [cytoplasm] => C00009 [cytoplasm] + C00080 [cytoplasm] + C00008 [cytoplasm] + cpd11592 [cytoplasm]
   Genes: dppB and dppC and dppD and dppE

1290. Dipeptide transport via ABC system (gly-met), EC 3.6.3.23, 3.A.1.5.-
   cpd11591 [extracellular] + C00001 [cytoplasm] + C00002 [cytoplasm] => C00009 [cytoplasm] + C00080 [cytoplasm] + C00008 [cytoplasm] + cpd11591 [cytoplasm]
   Genes: dppB and dppC and dppD and dppE

1291. Dipeptide transport via ABC system (met-ala), EC 3.A.1.5.-
   cpd11590 [extracellular] + C00001 [cytoplasm] + C00002 [cytoplasm] => C00009 [cytoplasm] + C00080 [cytoplasm] + C00008 [cytoplasm] + cpd11590 [cytoplasm]
   Genes: dppB and dppC and dppD and dppE

1292. Dipeptide transport via ABC system (gly-asp), EC 3.6.3.23
   cpd11589 [extracellular] + C00001 [cytoplasm] + C00002 [cytoplasm] => C00009 [cytoplasm] + C00080 [cytoplasm] + C00008 [cytoplasm] + cpd11589 [cytoplasm]
   Genes: dppB and dppC and dppD and dppE

1293. Dipeptide transport via ABC system (gly-pro-L), EC 3.A.1.5.-
   cpd11588 [extracellular] + C00001 [cytoplasm] + C00002 [cytoplasm] => C00009 [cytoplasm] + C00080 [cytoplasm] + C00008 [cytoplasm] + cpd11588 [cytoplasm]
   Genes: dppB and dppC and dppD and dppE

1294. Dipeptide transport via ABC system (cgly), EC 3.6.3.23, 3.A.1.5.-
   C01419 [extracellular] + C00001 [cytoplasm] + C00002 [cytoplasm] => C00009 [cytoplasm] + C00080 [cytoplasm] + C00008 [cytoplasm] + C01419 [cytoplasm]
   Genes: dppB and dppC and dppD and dppE

1295. Dipeptide transport via ABC system (ala-gln), EC 3.6.3.23, 3.A.1.5.-
   cpd11587 [extracellular] + C00001 [cytoplasm] + C00002 [cytoplasm] => C00009 [cytoplasm] + C00080 [cytoplasm] + C00008 [cytoplasm] + cpd11587 [cytoplasm]
   Genes: dppB and dppC and dppD and dppE

1296. Dipeptide transport via ABC system (ala-glu), EC 3.A.1.5.-
   cpd11586 [extracellular] + C00001 [cytoplasm] + C00002 [cytoplasm] => C00009 [cytoplasm] + C00080 [cytoplasm] + C00008 [cytoplasm] + cpd11586 [cytoplasm]
   Genes: dppB and dppC and dppD and dppE

1297. Dipeptide transport via ABC system (ala-gly), EC 3.6.3.23, 3.A.1.5.-
   cpd11585 [extracellular] + C00001 [cytoplasm] + C00002 [cytoplasm] => C00009 [cytoplasm] + C00080 [cytoplasm] + C00008 [cytoplasm] + cpd11585 [cytoplasm]
   Genes: dppB and dppC and dppD and dppE

1298. Dipeptide transport via ABC system (ala-his), EC 3.6.3.23, 3.A.1.5.-
   cpd11584 [extracellular] + C00001 [cytoplasm] + C00002 [cytoplasm] => C00009 [cytoplasm] + C00080 [cytoplasm] + C00008 [cytoplasm] + cpd11584 [cytoplasm]
   Genes: dppB and dppC and dppD and dppE

1299. Dipeptide transport via ABC system (ala-leu), EC 3.6.3.23, 3.A.1.5.-
   cpd11583 [extracellular] + C00001 [cytoplasm] + C00002 [cytoplasm] => C00009 [cytoplasm] + C00080 [cytoplasm] + C00008 [cytoplasm] + cpd11583 [cytoplasm]
   Genes: dppB and dppC and dppD and dppE

1300. Dipeptide transport via ABC system (ala-thr), EC 3.A.1.5.-
   cpd11582 [extracellular] + C00001 [cytoplasm] + C00002 [cytoplasm] => C00009 [cytoplasm] + C00080 [cytoplasm] + C00008 [cytoplasm] + cpd11582 [cytoplasm]
   Genes: dppB and dppC and dppD and dppE

1301. Dipeptide transport via ABC system (gly-asn), EC 3.A.1.5.-
   cpd11581 [extracellular] + C00001 [cytoplasm] + C00002 [cytoplasm] => C00009 [cytoplasm] + C00080 [cytoplasm] + C00008 [cytoplasm] + cpd11581 [cytoplasm]
   Genes: dppB and dppC and dppD and dppE

1302. Dipeptide transport via ABC system (gly-gln), EC 3.6.3.23, 3.A.1.5.-
   cpd11580 [extracellular] + C00001 [cytoplasm] + C00002 [cytoplasm] => C00009 [cytoplasm] + C00080 [cytoplasm] + C00008 [cytoplasm] + cpd11580 [cytoplasm]
   Genes: dppB and dppC and dppD and dppE

1303. Djenkolate transporter via ABC system
   C08275 [extracellular] + C00001 [cytoplasm] + C00002 [cytoplasm] => C00009 [cytoplasm] + C00080 [cytoplasm] + C00008 [cytoplasm] + C08275 [cytoplasm]

1304. Deoxyribose transport via ABC system, EC 3.6.3.17
   C01801 [extracellular] + C00001 [cytoplasm] + C00002 [cytoplasm] => C00009 [cytoplasm] + C00080 [cytoplasm] + C00008 [cytoplasm] + C01801 [cytoplasm]
   Genes: rbsD and rbsA and rbsC and rbsB

1305. Deoxyribokinase
   C00002 + C01801 => C00008 + C00673  (cytoplasm)
   Genes: rbsK

1306. ecotine transport in via ABC system
   C06231 [extracellular] + C00001 [cytoplasm] + C00002 [cytoplasm] => C00009 [cytoplasm] + C00080 [cytoplasm] + C00008 [cytoplasm] + C06231 [cytoplasm]
   Genes: opuCD and opuCC and opuCB and opuCA

1307. ethanesulfonate transport via ABC system
   cpd11579 [extracellular] + C00001 [cytoplasm] + C00002 [cytoplasm] => C00009 [cytoplasm] + C00080 [cytoplasm] + C00008 [cytoplasm] + cpd11579 [cytoplasm]
   Genes: ssuB and ssuA and ssuC

1308. FMNH2-dependent monooxygenase (ethanesulfonate)
   C00007 + C01847 + cpd11579 => C00001 + C00061 + C00084 + C11481  (cytoplasm)
   Genes: ssuD

1309. iron (II) transport via ABC system
   C14818 [extracellular] + C00001 [cytoplasm] + C00002 [cytoplasm] => C00009 [cytoplasm] + C00080 [cytoplasm] + C00008 [cytoplasm] + C14818 [cytoplasm]
   Genes: (feuC and feuB and feuA) or (pbtN and pbtO and pbtP and pbtQ)

1310. iron (III) dicitrate transport via ABC system
   2 C00158 [extracellular] + C14819 [extracellular] + C00001 [cytoplasm] + C00002 [cytoplasm] => C00009 [cytoplasm] + C00080 [cytoplasm] + C00008 [cytoplasm] + 2 C00158 [cytoplasm] + C14819 [cytoplasm]
   Genes: (sxzY and sxzZ and sxzA) or feuV

1311. Ferroxamine transport via ABC system
   C07597 [extracellular] + C00001 [cytoplasm] + C00002 [cytoplasm] => C00009 [cytoplasm] + C00080 [cytoplasm] + C00008 [cytoplasm] + C07597 [cytoplasm]
   Genes: fhuC and fhuG and fhuB and fhuD

1312. gamma-butyrobetaine transport in via ABC system
   C01181 [extracellular] + C00001 [cytoplasm] + C00002 [cytoplasm] => C00009 [cytoplasm] + C00080 [cytoplasm] + C00008 [cytoplasm] + C01181 [cytoplasm]
   Genes: opuAA and opuAB and opuAC

1313. hexanesulfonate transport via ABC system
   cpd11578 [extracellular] + C00001 [cytoplasm] + C00002 [cytoplasm] => C00009 [cytoplasm] + C00080 [cytoplasm] + C00008 [cytoplasm] + cpd11578 [cytoplasm]
   Genes: ssuB and ssuA and ssuC

1314. FMN-dependent monooxygenase (hexanesulfonate)
   C00007 + C01847 + cpd11578 => C00001 + C00061 + C11481 + cpd15611  (cytoplasm)
   Genes: ssuD

1315. Isethionate transport via ABC system
   C05123 [extracellular] + C00001 [cytoplasm] + C00002 [cytoplasm] => C00009 [cytoplasm] + C00080 [cytoplasm] + C00008 [cytoplasm] + C05123 [cytoplasm]
   Genes: ssuB and ssuA and ssuC

1316. FMNH2-dependent monooxygenase, EC 1.14.14.5
   C00007 + C01847 + C05123 => C00001 + C00061 + C11481 + C00266  (cytoplasm)
   Genes: ssuD

1317. lanthionine transport via ABC system
   cpd11577 [extracellular] + C00001 [cytoplasm] + C00002 [cytoplasm] => C00009 [cytoplasm] + C00080 [cytoplasm] + C00008 [cytoplasm] + cpd11577 [cytoplasm]

1318. Lactose transport out via ABC system, EC 3.6.3.18
   C00243 [extracellular] + C00001 [cytoplasm] + C00002 [cytoplasm] => C00009 [cytoplasm] + C00080 [cytoplasm] + C00008 [cytoplasm] + C00243 [cytoplasm]
   Genes: (yesO and rhgP and rhgQ) or lplB

1319. cysteate transport via ABC system
   C00506 [extracellular] + C00001 [cytoplasm] + C00002 [cytoplasm] => C00009 [cytoplasm] + C00080 [cytoplasm] + C00008 [cytoplasm] + C00506 [cytoplasm]
   Genes: ssuB and ssuA and ssuC

1320. lipoic acid transport via ABC system
   C00725 [extracellular] + C00001 [cytoplasm] + C00002 [cytoplasm] => C00009 [cytoplasm] + C00080 [cytoplasm] + C00008 [cytoplasm] + C00725 [cytoplasm]

1321. Maltotriose transport via ABC system, EC 3.6.3.18
   C01835 [extracellular] + C00001 [cytoplasm] + C00002 [cytoplasm] => C00009 [cytoplasm] + C00080 [cytoplasm] + C00008 [cytoplasm] + C01835 [cytoplasm]

1322. molybdate transport via ABC system, EC 3.6.3.29, 3.A.1.8.-
   C06232 [extracellular] + C00001 [cytoplasm] + C00002 [cytoplasm] => C00009 [cytoplasm] + C00080 [cytoplasm] + C00008 [cytoplasm] + C06232 [cytoplasm]
   Genes: yvgK and modA and modB

1323. MOPS transport via ABC system
   cpd11575 [extracellular] + C00001 [cytoplasm] + C00002 [cytoplasm] => C00009 [cytoplasm] + C00080 [cytoplasm] + C00008 [cytoplasm] + cpd11575 [cytoplasm]
   Genes: ssuB and ssuA and ssuC

1324. methanesulfonate transport via ABC system
   C11145 [extracellular] + C00001 [cytoplasm] + C00002 [cytoplasm] => C00009 [cytoplasm] + C00080 [cytoplasm] + C00008 [cytoplasm] + C11145 [cytoplasm]
   Genes: ssuB and ssuA and ssuC

1325. FMNH2-dependent monooxygenase (methanesulfonate), EC 1.14.14.34
   C00007 + C01847 + C11145 => C00001 + C00061 + C00067 + C11481  (cytoplasm)
   Genes: ssuD

1326. diphosphate transport in via ABC system
   C00013 [extracellular] + C00001 [cytoplasm] + C00002 [cytoplasm] => C00013 [cytoplasm] + C00009 [cytoplasm] + C00080 [cytoplasm] + C00008 [cytoplasm]

1327. Puromycin efflux  via ABC system, EC 3.6.3.44
   C00001 [cytoplasm] + C00002 [cytoplasm] + C01610 [cytoplasm] => C01610 [extracellular] + C00009 [cytoplasm] + C00080 [cytoplasm] + C00008 [cytoplasm]
   Genes: mdr

1328. sulfoacetate transport via ABC system
   C14179 [extracellular] + C00001 [cytoplasm] + C00002 [cytoplasm] => C00009 [cytoplasm] + C00080 [cytoplasm] + C00008 [cytoplasm] + C14179 [cytoplasm]
   Genes: ssuB and ssuA and ssuC

1329. FMNH2-dependent monooxygenase (sulfoacetate)
   C00007 + C01847 + C14179 => C00001 + C00061 + C00048 + C11481  (cytoplasm)
   Genes: ssuD

1330. thioglycolate transport via ABC system
   C02086 [extracellular] + C00001 [cytoplasm] + C00002 [cytoplasm] => C00009 [cytoplasm] + C00080 [cytoplasm] + C00008 [cytoplasm] + C02086 [cytoplasm]

1331. Glycerophosphodiester phosphodiesterase (Glycerophosphoglycerol), EC 3.1.4.46
   C00001 + C03274 <=> C00093 + C00116  (cytoplasm)
   Genes: glpQA or yhdW or glpQ

1332. ATP:glycerol 3-phosphotransferase
   C00002 + C00116 => C00008 + C00093  (cytoplasm)
   Genes: glpK

1333. glycerol-3-phosphate dehydrogenase (menaquinone 7), EC 1.1.99.5
   C00093 + cpd11606 => C00111 + C00828  (cytoplasm)
   Genes: glpD

1334. glycerol transport in/out via diffusion reversible
   C00116 [cytoplasm] <=> C00116 [extracellular]
   Genes: glpF

1335. palmitoyl-cardiolipin synthase
   2 cpd15538 <=> C00116 + cpd15791  (cytoplasm)
   Genes: clsA or clsC

1336. myristoyl-cardiolipin synthase
   2 cpd15536 <=> C00116 + cpd15792  (cytoplasm)
   Genes: clsA or clsC

1337. stearoyl-cardiolipin synthase
   2 cpd15540 <=> C00116 + cpd15793  (cytoplasm)
   Genes: clsA or clsC

1338. isoheptadecanoyl-cardiolipin synthase
   2 cpd15722 <=> C00116 + cpd15794  (cytoplasm)
   Genes: clsA or clsC

1339. anteisoheptadecanoyl-cardiolipin synthase
   2 cpd15723 <=> C00116 + cpd15795  (cytoplasm)
   Genes: clsA or clsC

1340. isotetradecanoyl-cardiolipin synthase
   2 cpd15724 <=> C00116 + cpd15796  (cytoplasm)
   Genes: clsA or clsC

1341. isopentadecanoyl-cardiolipin synthase
   2 cpd15725 <=> C00116 + cpd15797  (cytoplasm)
   Genes: clsA or clsC

1342. anteisopentadecanoyl-cardiolipin synthase
   2 cpd15726 <=> C00116 + cpd15798  (cytoplasm)
   Genes: clsA or clsC

1343. isohexadecanoyl-cardiolipin synthase
   2 cpd15727 <=> C00116 + cpd15799  (cytoplasm)
   Genes: clsA or clsC

1344. nucleoside-triphosphatase (dITP), EC 3.6.1.15
   C00001 + C01345 => C00009 + C00080 + C01344  (cytoplasm)
   Genes: rdgB

1345. nucleoside-triphosphatase (XTP), EC 3.6.1.-, 3.6.1.15
   C00001 + C00700 => C00009 + C00080 + C01337  (cytoplasm)
   Genes: rdgB

1346. phosphatidylglycerol phosphate phosphatase (n-C14:0), EC 3.1.3.27
   C00001 + cpd15543 => C00009 + C00080 + cpd15536  (cytoplasm)

1347. phosphatidylglycerol phosphate phosphatase (n-C16:0), EC 3.1.3.27
   C00001 + cpd15545 => C00009 + C00080 + cpd15538  (cytoplasm)

1348. phosphatidylglycerol phosphate phosphatase (n-C18:0), EC 3.1.3.27
   C00001 + cpd15547 => C00009 + C00080 + cpd15540  (cytoplasm)

1349. UDP-N-acetyl-D-galactosamine pyrophosphohydrolase (periplasm), EC 3.6.1.45
   C00001 + C00203 => C00105 + cpd15390  (cytoplasm)
   Genes: yunD

1350. UDP-N-acetyl-D-glucosamine pyrophosphohydrolase (periplasm), EC 3.6.1.45
   C00001 + C00043 => C00105 + C04501  (cytoplasm)
   Genes: yunD

1351. UDPgalactose pyrophosphohydrolase, EC 3.6.1.45
   C00001 + C00052 => C00105 + C00446  (cytoplasm)
   Genes: yunD

1352. UDP-D-glucuronate pyrophosphohydrolase (periplasm), EC 3.6.1.45
   C00001 + C00167 => C00105 + C05385  (cytoplasm)
   Genes: yunD

1353. Salicin 6-phosphate glucohydrolase
   C00001 + C06188 => C00668 + C02323  (cytoplasm)
   Genes: bglA

1354. rxn10072
   cpd15471 [extracellular] + C00001 [cytoplasm] + C00002 [cytoplasm] => C00009 [cytoplasm] + C00080 [cytoplasm] + C00008 [cytoplasm] + cpd15471 [cytoplasm]
   Genes: opuAA and opuAB and opuAC

1355. proline betaine transport in via ABC system
   C10172 [extracellular] + C00001 [cytoplasm] + C00002 [cytoplasm] => C00009 [cytoplasm] + C00080 [cytoplasm] + C00008 [cytoplasm] + C10172 [cytoplasm]
   Genes: opuAA and opuAB and opuAC

1356. isoheptadecanoyl-Phosphatidylglycerophosphate phosphohydrolase, EC 3.1.3.27
   C00001 + cpd15716 => C00009 + C00080 + cpd15722  (cytoplasm)

1357. anteisoheptadecanoyl-Phosphatidylglycerophosphate phosphohydrolase, EC 3.1.3.27
   C00001 + cpd15717 => C00009 + C00080 + cpd15723  (cytoplasm)

1358. isotetradecanoyl-Phosphatidylglycerophosphate phosphohydrolase, EC 3.1.3.27
   C00001 + cpd15718 => C00009 + C00080 + cpd15724  (cytoplasm)

1359. isopentadecanoyl-Phosphatidylglycerophosphate phosphohydrolase, EC 3.1.3.27
   C00001 + cpd15719 => C00009 + C00080 + cpd15725  (cytoplasm)

1360. anteisopentadecanoyl-Phosphatidylglycerophosphate phosphohydrolase, EC 3.1.3.27
   C00001 + cpd15720 => C00009 + C00080 + cpd15726  (cytoplasm)

1361. isohexadecanoyl-Phosphatidylglycerophosphate phosphohydrolase, EC 3.1.3.27
   C00001 + cpd15721 => C00009 + C00080 + cpd15727  (cytoplasm)

1362. Mercury (Hg+2) ABC transporter
   C00001 [cytoplasm] + C00002 [cytoplasm] + C00703 [cytoplasm] => C00703 [extracellular] + C00009 [cytoplasm] + C00080 [cytoplasm] + C00008 [cytoplasm]
   Genes: cadA or pfeT

1363. Lead (Pb+2) ABC transporter
   C00001 [cytoplasm] + C00002 [cytoplasm] + C06696 [cytoplasm] => C06696 [extracellular] + C00009 [cytoplasm] + C00080 [cytoplasm] + C00008 [cytoplasm]
   Genes: cadA or pfeT

1364. glycine transport via ABC system, EC 3.6.3.21
   C00037 [extracellular] + C00001 [cytoplasm] + C00002 [cytoplasm] => C00009 [cytoplasm] + C00080 [cytoplasm] + C00008 [cytoplasm] + C00037 [cytoplasm]
   Genes: opuAA and opuAB and opuAC

1365. (2R)-O-phospho-3-sulfolactate sulfo-lyase
   C11536 <=> C00074 + C11481  (cytoplasm)
   Genes: slpS

1366. trehalose transport via PEP:Pyr PTS
   C01083 [extracellular] + C00074 [cytoplasm] => C00022 [cytoplasm] + C00689 [cytoplasm]
   Genes: ptsH and ptsI and treP

1367. Glucose-phosphotransferase (PTS) system
   C00267 [extracellular] + C00074 [cytoplasm] => C00022 [cytoplasm] + C00668 [cytoplasm]
   Genes: (ptsG and ptsH and ptsI) or (malP and ptsH and ptsI) or (murP and ptsH and ptsI) or (ptsJ and ptsH and ptsI) or (ypqE and ptsH and ptsI)

1368. N-Acetyl-D-glucosamine transport via PEP:Pyr PTS
   C00140 [extracellular] + C00074 [cytoplasm] => C00022 [cytoplasm] + C00357 [cytoplasm]
   Genes: ptsH and ptsI and nagP

1369. arbutin transport via PEP:Pyr PTS
   C06186 [extracellular] + C00074 [cytoplasm] => C00022 [cytoplasm] + C06187 [cytoplasm]
   Genes: ptsH and ptsI and bglP

1370. cellobiose transport via PEP:Pyr PTS
   C00185 [extracellular] + C00074 [cytoplasm] => C00022 [cytoplasm] + C04534 [cytoplasm]
   Genes: (ywbA and licA and licB) or (licA and licC and licB) or (gmuB and gmuA and gmuC)

1371. D-fructose transport via PEP:Pyr PTS
   C00095 [extracellular] + C00074 [cytoplasm] => C00022 [cytoplasm] + C01094 [cytoplasm]
   Genes: (ptsH and fruA and levG) or (ptsH and levG and levF and levE and levD)

1372. ATP:D-fructose-1-phosphate 6-phosphotransferase
   C00002 + C01094 => C00008 + C05378  (cytoplasm)
   Genes: fruK

1373. Galactitol transport via PEP:Pyr PTS
   C01697 [extracellular] + C00074 [cytoplasm] => C00022 [cytoplasm] + C06311 [cytoplasm]

1374. D-glucosamine transport via PEP:Pyr PTS
   C00329 [extracellular] + C00074 [cytoplasm] => C00022 [cytoplasm] + C00352 [cytoplasm]
   Genes: ptsH and ptsI and gamP

1375. D-Glucosamine 1-phosphate 1,6-phosphomutase
   C06156 <=> C00352  (cytoplasm)
   Genes: glmM

1376. D-glucosamine 6-phosphate reversible uniport
   C00352 [extracellular] <=> C00352 [cytoplasm]

1377. maltose transport via PEP:Pyr PTS
   C00208 [extracellular] + C00074 [cytoplasm] => C00022 [cytoplasm] + C02995 [cytoplasm]
   Genes: ptsH and ptsI and malP

1378. D-mannose transport via PEP:Pyr PTS
   C00159 [extracellular] + C00074 [cytoplasm] => C00022 [cytoplasm] + C00275 [cytoplasm]
   Genes: manP and ptsH and ptsI

1379. mannitol transport via PEP:Pyr PTS
   C00392 [extracellular] + C00074 [cytoplasm] => C00022 [cytoplasm] + C00644 [cytoplasm]
   Genes: ptsH and ptsI and mtlA

1380. salicin transport via PEP:Pyr PTS
   C01451 [extracellular] + C00074 [cytoplasm] => C00022 [cytoplasm] + C06188 [cytoplasm]
   Genes: ptsH and ptsI and bglP

1381. sucrose transport via PEP:Pyr PTS
   C00089 [extracellular] + C00074 [cytoplasm] => C00022 [cytoplasm] + C16688 [cytoplasm]
   Genes: ptsH and ptsI and sacP

1382. APSPTi
   C00224 + C00342 => C00020 + C11481 + C00343  (cytoplasm)
   Genes: cysH or yitB

1383. nitrite transport out via proton antiport
   C00080 [extracellular] + C00088 [cytoplasm] => C00088 [extracellular] + C00080 [cytoplasm]
   Genes: narK

1384. ornithine transport in via proton symport
   C00077 [extracellular] + C00080 [extracellular] => C00080 [cytoplasm] + C00077 [cytoplasm]
   Genes: lysP

1385. D-Mannosamine transport in via proton symport
   C00080 [extracellular] + C03570 [extracellular] => C00080 [cytoplasm] + C03570 [cytoplasm]

1386. Thiamine transport in via proton symport
   C00080 [extracellular] + C00378 [extracellular] => C00080 [cytoplasm] + C00378 [cytoplasm]
   Genes: pucI or pbuG or pbuO

1387. ATP:thiamin-phosphate phosphotransferase
   C00002 + C01081 => C00068 + C00008  (cytoplasm)
   Genes: thiL

1388. Potassium uptake, EC 1.A.1.-.-
   C00238 [extracellular] <=> C00238 [cytoplasm]
   Genes: mscT or mscC

1389. D-glucarate hydro-lyase
   C00818 => C00001 + C03921  (cytoplasm)
   Genes: gudD

1390. rxn04454
   C00885 => C00022 + C00805  (cytoplasm)
   Genes: splB

1391. trans,trans-Farnesyl-diphosphate:isopentenyl-diphosphate
   C00129 + C00448 => C00013 + C00353  (cytoplasm)
   Genes: hepT and hepS

1392. Geranylgeranyl-diphosphate:geranylgeranyl-diphosphate
   2 C00353 => C00013 + C03427  (cytoplasm)
   Genes: farP

1393. prephytoene diphosphate:geranylgeranyl-diphosphate
   C03427 => C00013 + C05421  (cytoplasm)
   Genes: farP

1394. prephytoene diphosphate:geranylgeranyl-diphosphate
   C03427 => C00013 + C05413  (cytoplasm)
   Genes: farP

1395. GGTT
   C00129 + C00353 => C00013 + C04217  (cytoplasm)
   Genes: hepT and hepS

1396. PPTT
   C00129 + C04217 => C00013 + C01230  (cytoplasm)
   Genes: hepT and hepS

1397. trans-hexaprenyltranstransferase
   C00129 + C01230 => C00013 + C04216  (cytoplasm)
   Genes: hepT and hepS

1398. ATP:L-arginine N-phosphotransferase
   C00002 + C00062 => C00080 + C00008 + C05945  (cytoplasm)

1399. L-Arginine:tRNA(Arg) ligase (AMP-forming)
   C00002 + C00062 + C01636 => C00013 + C00020 + C02163  (cytoplasm)
   Genes: argS

1400. (S)-4-Amino-5-oxopentanoate 4,5-aminomutase
   C00430 <=> C03741  (cytoplasm)
   Genes: hemL or gsaB

1401. (R)-2,3-Dihydroxy-3-methylbutanoate hydro-lyase
   C04039 => C00001 + C00141  (cytoplasm)
   Genes: ilvD

1402. Acetyl-CoA:carbon-dioxide ligase (ADP-forming)
   C00024 + C04419 <=> C00083 + C06250  (cytoplasm)
   Genes: accD and accA

1403. biotin-carboxyl-carrier-protein:carbon-dioxide ligase (ADP-forming)
   C00002 + C00288 + C06250 => C00009 + C00080 + C00008 + C04419  (cytoplasm)
   Genes: accB and accC and birA

1404. Acetyl-CoA:D-glucosamine-1-phosphate N-acetyltransferase
   C00024 + C06156 => C00080 + C00010 + C04501  (cytoplasm)
   Genes: glmU

1405. Acetyl-CoA:N-hydroxyarylamine O-acetyltransferase
   C00024 + C02720 => C00010 + C16684  (cytoplasm)
   Genes: yvcN

1406. acetyl-CoA:demethylphosphinothricin N-acetyltransferase
   C00024 + C17962 => C00010 + C17949  (cytoplasm)
   Genes: ywnH

1407. Spermidine acetyltransferase, EC 2.3.1.57
   C00024 + C00315 => C00080 + C00010 + C00612  (cytoplasm)
   Genes: bltD

1408. Spermidine acetyltransferase (spermine), EC 2.3.1.57
   2 C00024 + C00750 => 2 C00080 + 2 C00010 + C03413  (cytoplasm)
   Genes: bltD

1409. T00251
   C00810 [extracellular] <=> C00810 [cytoplasm]

1410. T00252
   C01769 [extracellular] <=> C01769 [cytoplasm]

1411. h2s transport (diffusion)
   C00283 [extracellular] <=> C00283 [cytoplasm]

1412. Sucrose glucosylmutase
   C00089 <=> C01742  (cytoplasm)

1413. T00249
   C06892 [extracellular] <=> C06892 [cytoplasm]

1414. L-Glutamate-5-semialdehyde:NADP+ 5-oxidoreductase (phosphorylationg)
   C00005 + C03287 => C00009 + C00006 + C01165  (cytoplasm)
   Genes: proA

1415. (S)-2-Aceto-2-hydroxybutanoate:NADP+ oxidoreductase (isomerizing)
   C06006 <=> C14463  (cytoplasm)
   Genes: ilvC

1416. L-Serine:tRNA(Ser) ligase (AMP-forming)
   C00002 + C00065 + C01650 => C00013 + C00020 + C02553  (cytoplasm)
   Genes: serS

1417. rxn11747
   C00002 + C00065 + C16636 => C00013 + C00020 + C06481  (cytoplasm)
   Genes: serS

1418. Phosphatidylserine syntase (n-C14:0), EC 2.7.8.8
   C00065 + cpd15423 => C00080 + C00055 + cpd15553  (cytoplasm)
   Genes: pssA

1419. ATP:(d)GMP phosphotransferase
   C00002 + C00362 => C00008 + C00361  (cytoplasm)
   Genes: gmk

1420. D-erythro-1-(Imidazol-4-yl)glycerol 3-phosphate hydro-lyase
   C04666 => C00001 + C01267  (cytoplasm)
   Genes: hisB

1421. Orotidine-5'-phosphate:pyrophosphate phosphoribosyltransferase
   C00119 + C00295 => C00013 + C01103  (cytoplasm)
   Genes: pyrE

1422. T00248
   C00246 [extracellular] <=> C00246 [cytoplasm]

1423. Urea transport via facilitate diffusion
   C00086 [extracellular] <=> C00086 [cytoplasm]

1424. dTDPglucose 4,6-hydro-lyase
   C00842 => C00001 + C11907  (cytoplasm)
   Genes: spsJ

1425. dTDP-4-dehydro-6-deoxy-D-glucose 3,5-epimerase
   C11907 <=> C00688  (cytoplasm)
   Genes: spsL

1426. L-Isoleucine:tRNA(Ile) ligase (AMP-forming)
   C00002 + C00407 + C01644 => C00013 + C00020 + C03127  (cytoplasm)
   Genes: ileS

1427. L-Leucine:tRNA(Leu) ligase (AMP-forming)
   C00002 + C00123 + C01645 => C00013 + C00020 + C02047  (cytoplasm)
   Genes: leuS

1428. Selenomethionine:tRNAMet ligase (AMP-forming)
   C00002 + C01647 + C05335 => C00013 + C00020 + C05336  (cytoplasm)
   Genes: metS

1429. L-Tryptophan -tRNA(Trp) ligase (AMP-forming)
   C00002 + C00078 + C01652 => C00013 + C00020 + C03512  (cytoplasm)
   Genes: trpS

1430. L-Tyrosine:tRNA(Tyr) ligase (AMP-forming)
   C00002 + C00082 + C00787 => C00013 + C00020 + C02839  (cytoplasm)
   Genes: tyrS or tyrZ

1431. L-Valine:tRNAVal ligase (AMP-forming)
   C00002 + C00183 + C01653 => C00013 + C00020 + C02554  (cytoplasm)
   Genes: valS

1432. UDPglucose 4-epimerase
   C00029 <=> C00052  (cytoplasm)
   Genes: galE

1433. UDP-N-acetyl-D-glucosamine 4-epimerase
   C00043 <=> C00203  (cytoplasm)
   Genes: galE or ytcB

1434. UDP-N-acetyl-D-glucosamine 2-epimerase
   C00043 <=> C01170  (cytoplasm)
   Genes: mnaA

1435. UDPglucose 4,6-hydro-lyase
   C00029 => C00001 + C04089  (cytoplasm)
   Genes: spsMn

1436. ATP:nicotinamide-nucleotide adenylyltransferase
   C00002 + C00455 => C00013 + C00003  (cytoplasm)
   Genes: nadD

1437. Glycogen transport in
   C00182 [extracellular] <=> C00182 [cytoplasm]

1438. 1,4-alpha-glucan branching enzyme, EC 2.4.1.18
   C00718 <=> C00182  (cytoplasm)
   Genes: glgB

1439. Succinyl-CoA:L-homoserine O-succinyltransferase
   C00091 + C00263 => C00010 + C01118  (cytoplasm)
   Genes: metAA

1440. Superoxide:superoxide oxidoreductase
   2 C00704 => C00027 + C00007  (cytoplasm)
   Genes: sodF or sodC or sodA

1441. (S)-Dihydroorotate:oxygen oxidoreductase
   C00007 + C00337 => C00027 + C00295  (cytoplasm)
   Genes: pyrK and pyrD

1442. 2-Methylpropanoyl-CoA:oxygen 2,3-oxidoreductase, EC 1.3.99.2
   C00007 + 2 C00630 => 2 C00001 + 2 C03460  (cytoplasm)
   Genes: mmgC

1443. (S)-2-methylbutanoyl-CoA:oxygen 2,3-oxidoreductase, EC 1.3.99.2
   C00007 + 2 C15980 => 2 C00001 + 2 C03345  (cytoplasm)
   Genes: mmgC

1444. O2 transport via diffusion
   C00007 [extracellular] <=> C00007 [cytoplasm]

1445. D-Altronate hydro-lyase
   C00817 => C00001 + C00204  (cytoplasm)
   Genes: uxaA

1446. 2-Aminoadipate 6-semialdehyde
   C04076 => C00001 + C00080 + C00450  (cytoplasm)

1447. 6-Amino-2-oxohexanoate cyclation
   C03239 => C00001 + C00080 + C04092  (cytoplasm)

1448. rxn03012
   C03871 => C00001 + C00080 + C03972  (cytoplasm)

1449. 5-Dehydro-4-deoxy-D-glucuronate ketol-isomerase
   C04053 <=> C04349  (cytoplasm)
   Genes: kduI

1450. (R)-2,3-Dihydroxy-3-methylpentanoate hydro-lyase
   C06007 => C00001 + C00671  (cytoplasm)
   Genes: ilvD

1451. 2-Hydroxy-5-methyl-cis,cis-muconate 2-Oxo-5-methyl-cis-muconate
   C07478 <=> C07479  (cytoplasm)
   Genes: hmtB

1452. D-mannonate hydro-lyase
   C00514 => C00001 + C00204  (cytoplasm)
   Genes: uxuA

1453. 2-succinyl-6-hydroxy-2,4-cyclohexadiene-1-carboxylate synthase
   C16519 => C00022 + C05817  (cytoplasm)
   Genes: menH

1454. FE3t4
   C14819 [extracellular] => C14819 [cytoplasm]
   Genes: efeB and efeM

1455. L-arabinitol transport via passive diffusion
   C00532 [extracellular] <=> C00532 [cytoplasm]

1456. antimonite  transporter via uniport, EC 2.A.59.-.-
   cpd11598 [cytoplasm] <=> cpd11598 [extracellular]

1457. D-arabinose reversible transport
   C00216 [extracellular] <=> C00216 [cytoplasm]

1458. D-Arabinose ketol-isomerase
   C00216 <=> C00309  (cytoplasm)

1459. ATP:D-ribulose 5-phosphotransferase
   C00002 + C00309 => C00008 + C00199  (cytoplasm)
   Genes: araB

1460. Arsenate transporter
   cpd01048 [cytoplasm] => cpd01048 [extracellular]
   Genes: arsB or ywrK or arsF

1461. magnesium transport in/out via permease (no H+), EC 1.A.35.-.-
   C00305 [extracellular] => C00305 [cytoplasm]
   Genes: mgtE or yqxL or yfjQ

1462. L-sorbose reversible transport
   C00247 [extracellular] <=> C00247 [cytoplasm]

1463. L-alanyl-gamma-glutamate epimerase, EC 5.1.1.-, 5.1.1.20
   cpd15385 <=> cpd15388  (cytoplasm)
   Genes: aeeB

1464. L-sorbitol transport via passive diffusion
   C01722 [extracellular] <=> C01722 [cytoplasm]
   Genes: gutP

1465. dihydroxy-acid dehydratase (2,3-dihydroxy-3-methylpentanoate), EC 4.2.1.9
   C06007 => C00001 + C06008  (cytoplasm)
   Genes: ilvD

1466. cobalt transport in/out via permease (no H+)
   C00175 [extracellular] => C00175 [cytoplasm]
   Genes: yfjQ or yqxL

1467. Phenethylamine transport in via proton symport
   C05332 [extracellular] <=> C05332 [cytoplasm]

1468. Generic lipid content reaction
   cpd16488 => 5.78e-05 cpd15536 + 5.33e-05 cpd15538 + 4.95e-05 cpd15540 + 6.06e-05 cpd15529 + 5.57e-05 cpd15531 + 5.15e-05 cpd15533 + 5.35e-05 cpd15696 + 5.33e-05 cpd15727 + 2.85e-05 cpd15799 + 5.35e-05 cpd15695 + 6.06e-05 cpd15697 + 5.8e-05 cpd15698 + 5.8e-05 cpd15699 + 5.57e-05 cpd15700 + 5.14e-05 cpd15722 + 5.14e-05 cpd15723 + 5.78e-05 cpd15724 + 5.55e-05 cpd15725 + 5.55e-05 cpd15726 + 2.85e-05 cpd15791 + 3.11e-05 cpd15792 + 2.63e-05 cpd15793 + 2.74e-05 cpd15794 + 2.74e-05 cpd15795 + 2.97e-05 cpd15797 + 2.97e-05 cpd15798  (cytoplasm)

1469. T00245
   C00898 [extracellular] <=> C00898 [cytoplasm]

1470. T00247
   C01613 [extracellular] <=> C01613 [cytoplasm]

1471. T00250
   cpd16500 [extracellular] <=> cpd16500 [cytoplasm]

1472. T00253
   C19891 [extracellular] <=> C19891 [cytoplasm]

1473. T00254
   C06153 [extracellular] <=> C06153 [cytoplasm]

1474. UDPglucuronate 5'-epimerase
   C00167 <=> C02330  (cytoplasm)
   Genes: ytcB

1475. ATP:thymidine 5'-phosphotransferase
   C00002 + C00214 => C00008 + C00364  (cytoplasm)
   Genes: tdk

1476. ATP:D-glucose 6-phosphotransferase
   C00002 + C00221 => C00008 + C01172  (cytoplasm)
   Genes: glcK

1477. ATP:CMP phosphotransferase
   C00002 + C00239 => C00008 + C00705  (cytoplasm)
   Genes: cmk

1478. ATP:L-homoserine O-phosphotransferase
   C00002 + C00263 => C00008 + C01102  (cytoplasm)
   Genes: thrB

1479. ATP:Sedoheptulose 7-phosphate 1-phosphotransferase
   C00002 + C05382 => C00008 + C00447  (cytoplasm)
   Genes: pfkA

1480. Propanoyl-CoA:carbon-dioxide ligase (ADP-forming)
   C00002 + C00288 + C00100 => C00009 + C00080 + C00008 + C00683  (cytoplasm)
   Genes: yqjD

1481. ATP:L-rhamnulose 1-phosphotransferase
   C00002 + C00312 => C00008 + C06441  (cytoplasm)
   Genes: rhaB

1482. 5-Formyltetrahydrofolate cyclo-ligase (ADP-forming)
   C00002 + C03479 => C00009 + C00008 + C00445  (cytoplasm)
   Genes: folN

1483. ATP:shikimate 3-phosphotransferase
   C00002 + C00493 => C00008 + C03175  (cytoplasm)
   Genes: aroK

1484. L-Rhamnose ketol-isomerase
   C00507 <=> C00861  (cytoplasm)
   Genes: rhaA

1485. ATP:L-rhamnulose 1-phosphotransferase
   C00002 + C00861 => C00008 + C01131  (cytoplasm)
   Genes: rhaB

1486. ATP:4-amino-2-methyl-5-phosphomethylpyrimidine phosphotransferase
   C00002 + C04556 => C00008 + C04752  (cytoplasm)
   Genes: thiD or pdxK

1487. di-trans,poly-cis-Decaprenyl-diphosphate:isopentenyl-diphosphate
   7 C00129 + C11356 => 7 C00013 + C04574  (cytoplasm)
   Genes: uppS

Boundary reactions, extracellular, both ways: C00001; C00009; C00011; C00014; C00059; C00076; C00080; C00238; C00251; C00305; C01330; C14819.

Boundary reactions, extracellular, enters the system: C00007.

Boundary reactions, extracellular, leaves the system: C00013; C00020; C00022; C00025; C00026; C00032; C00033; C00034; C00037; C00038; C00041; C00042; C00047; C00048; C00049; C00055; C00058; C00062; C00064; C00065; C00070; C00073; C00074; C00077; C00078; C00082; C00086; C00088; C00089; C00093; C00095; C00097; C00099; C00103; C00105; C00106; C00114; C00116; C00120; C00121; C00122; C00123; C00124; C00133; C00135; C00137; C00140; C00144; C00147; C00148; C00149; C00152; C00158; C00159; C00160; C00163; C00164; C00169; C00175; C00181; C00182; C00183; C00184; C00185; C00186; C00188; C00189; C00191; C00197; C00204; C00208; C00212; C00214; C00216; C00217; C00242; C00243; C00244; C00245; C00247; C00253; C00255; C00257; C00259; C00262; C00267; C00270; C00275; C00283; C00291; C00294; C00299; C00327; C00329; C00333; C00334; C00345; C00346; C00352; C00364; C00366; C00378; C00380; C00385; C00387; C00392; C00407; C00469; C00475; C00487; C00491; C00492; C00497; C00504; C00506; C00507; C00530; C00532; C00536; C00541; C00552; C00559; C00588; C00601; C00631; C00636; C00645; C00668; C00703; C00719; C00721; C00725; C00740; C00794; C00818; C00855; C00864; C00879; C00881; C00919; C00946; C00988; C01005; C01019; C01040; C01081; C01083; C01181; C01367; C01368.

Boundary reactions, extracellular, leaves the system: C01413; C01419; C01451; C01487; C01610; C01697; C01722; C01742; C01762; C01801; C01835; C01879; C02086; C02323; C02350; C02353; C02354; C02355; C02466; C02532; C03031; C03044; C03089; C03104; C03570; C03619; C05123; C05332; C05345; C05402; C05776; C05822; C05945; C06186; C06193; C06228; C06231; C06232; C06369; C06468; C06696; C06697; C07597; C08240; C08275; C08325; C10172; C11145; C11458; C11459; C11546; C12147; C14179; C14818; cpd01048; cpd11575; cpd11577; cpd11578; cpd11579; cpd11580; cpd11581; cpd11582; cpd11583; cpd11584; cpd11585; cpd11586; cpd11587; cpd11588; cpd11589; cpd11590; cpd11591; cpd11592; cpd11593; cpd11595; cpd11596; cpd11597; cpd11598; cpd11599; cpd15471; cpd15585; C00079; C00898; C00134; C01613; C00246; C06892; cpd16500; C00810; C01769; C19891; C06153.

Boundary reactions, cytoplasm, enters the system: C00132.